One subsystem of AGORA2 Bacteroides vulgatus ERR2221267, a genome-scale metabolic model of Bacteroides vulgatus ERR2221267, version 2.01: 4 reactions and 3 genes.

reaction | equation | compartment | EC | gene rule | PMID
Dimethylallyltranstransferase | Dimethylallyl diphosphate + Isopentenyl diphosphate => Geranyl diphosphate + Diphosphate | cytosol | 2.5.1.1 | unknown genes and ERR2221267.contigs.RAST.CDS.3669 and unknown gene | -
Geranyltranstransferase | Geranyl diphosphate + Isopentenyl diphosphate => Farnesyl diphosphate + Diphosphate | cytosol | 2.5.1.10 | ERR2221267.contigs.RAST.CDS.3669 and unknown genes | -
Farnesyltranstransferase | Farnesyl diphosphate + Isopentenyl diphosphate => 2-trans,6-trans,10-trans-geranylgeranyl diphosphate(3-) + Diphosphate | cytosol | 2.5.1.29 | ERR2221267.contigs.RAST.CDS.3669 | -
Farnesyltranstransferase (Trans, Trans, Cis-Geranylgeranyl Diphosphate-Generating) | Farnesyl diphosphate + Isopentenyl diphosphate => Diphosphate + trans,trans,cis-Geranylgeranyl diphosphate | cytosol | 2.5.1.- | ERR2221267.contigs.RAST.CDS.2601 or ERR2221267.contigs.RAST.CDS.1571 | -

Genes: ERR2221267.contigs.RAST.CDS.3669, ERR2221267.contigs.RAST.CDS.2601, ERR2221267.contigs.RAST.CDS.1571

Subsystem: Cholesterol metabolism